Folate biosynthesis in an organism or community that the file does not name
Subsystem of SRR9222373.asm1 (Gibbons-Lab/2021_microbiome_course_data), a genome-scale metabolic model of an organism or community that the file does not name. It holds 4 reactions and 4 genes.
The model file names no subsystems; reactions are grouped by the subsystem or pathway that their identifiers have in BiGG, VMH, KEGG or MetaCyc, so a group may be only a fragment of its pathway.

1. DACL
   4-aminobenzoate-glutamate + H2O + H+ <-> 4-Aminobenzoate + D-Glutamate  (cytosol)
   Genes: k141_27_26 or k141_30_12

2. Dihydropteroate synthase
   2 Amino 4 hydroxy 6 hydroxymethyl 7 8 dihydropteridine + 4-Aminobenzoate -> Dihydropteroate + H2O  (cytosol)
   Genes: k141_47_243

3. Dihydroneopterin aldolase
   Dihydroneopterin -> 2 Amino 4 hydroxy 6 hydroxymethyl 7 8 dihydropteridine + Glycolaldehyde  (cytosol)
   Genes: k141_47_244

4. 5,6,7,8-Tetrahydrofolate:NAD+ oxidoreductase, EC 1.5.1.3
   Folate + 2 H+ + 2 Nicotinamide adenine dinucleotide - reduced -> 2 Nicotinamide adenine dinucleotide + 5,6,7,8-Tetrahydrofolate  (cytosol)